One subsystem of SRR9206002.asm1 (Gibbons-Lab/2021_microbiome_course_data), a genome-scale metabolic model of an organism or community that the file does not name: 7 reactions and 12 genes.
The model file names no subsystems; reactions are grouped by the subsystem or pathway that their identifiers have in BiGG, VMH, KEGG or MetaCyc, so a group may be only a fragment of its pathway.

1. GABA transport via ABC system  periplasm
   4-Aminobutanoate [periplasm] + ATP [cytosol] + H2O [cytosol] -> 4-Aminobutanoate [cytosol] + ADP [cytosol] + H+ [cytosol] + Phosphate [cytosol]
   Genes: k141_25_259

2. L Alaninylglutamate  LalaLglu  transport via ABC system  periplasm
   L-alanine-L-glutamate [periplasm] + ATP [cytosol] + H2O [cytosol] -> L-alanine-L-glutamate [cytosol] + ADP [cytosol] + H+ [cytosol] + Phosphate [cytosol]
   Genes: k141_16_96 and k141_25_262 and k141_8_159 and k141_8_160

3. Carnosine transport via ABC system  periplasm
   ATP [cytosol] + L-Carnosine [periplasm] + H2O [cytosol] -> ADP [cytosol] + L-Carnosine [cytosol] + H+ [cytosol] + Phosphate [cytosol]
   Genes: k141_16_96 and k141_25_262 and k141_8_159 and k141_8_160

4. Phenylacetaldehyde transport via ABC system  periplasm
   ATP [cytosol] + H2O [cytosol] + Phenylacetaldehyde [periplasm] -> ADP [cytosol] + H+ [cytosol] + Phenylacetaldehyde [cytosol] + Phosphate [cytosol]
   Genes: k141_8_174

5. Phenyl ethylamine transport via ABC system  periplasm
   ATP [cytosol] + H2O [cytosol] + Phenethylamine [periplasm] -> ADP [cytosol] + H+ [cytosol] + Phenethylamine [cytosol] + Phosphate [cytosol]
   Genes: k141_8_174

6. Phosphate transport via ABC system  uptake  periplasm
   ATP [cytosol] + H2O [cytosol] + Diphosphate [periplasm] -> ADP [cytosol] + H+ [cytosol] + Phosphate [cytosol] + Diphosphate [cytosol]
   Genes: (k141_29_71 and k141_29_72 and k141_29_73) or (k141_29_70 and k141_29_71 and k141_29_72 and k141_29_73)

7. Urea transport via ABC system (periplasm)
   ATP [cytosol] + H2O [cytosol] + Urea [periplasm] -> ADP [cytosol] + H+ [cytosol] + Phosphate [cytosol] + Urea [cytosol]
   Genes: k141_25_236 and k141_32_34
   Rhea 32803, 32804; MetaNetX MNXR105155

Subsystem: Transport, ABC system